Path2Models BMID000000141955: Monoterpenoid biosynthesis
Organism: Helicobacter hepaticus (strain ATCC 51449 / 3B1)
2 reactions.
The model assigns no subsystems; reactions are grouped by the KEGG pathway of their KEGG reaction, so a group may be only a fragment of its pathway. Arrows are two-way because the pipeline did not curate directions.

1. geranyl-diphosphate diphosphate-lyase [(3S)-linalool-forming] (MNXR57240_i), EC 4.2.3.-, 4.2.3.25
   Geranyl diphosphate + H2O <=> diphosphate(3-) + (S)-linalool  (intracellular)

2. geranyl-diphosphate diphosphate-lyase [(3R)-linalool-forming] (MNXR57241_i), EC 4.2.3.26
   Geranyl diphosphate + H2O <=> diphosphate(3-) + (R)-linalool  (intracellular)